SRR9220210.asm1 (Gibbons-Lab/2021_microbiome_course_data): Galactose metabolism
Organism: an organism or community that the file does not name
6 reactions and 5 genes.
The model file names no subsystems; reactions are grouped by the subsystem or pathway that their identifiers have in BiGG, VMH, KEGG or MetaCyc, so a group may be only a fragment of its pathway.

reaction | equation | compartment | EC | gene rule | PMID
CT6PT | CTP + D-Tagatose 6-phosphate -> CDP + H+ + D-Tagatose 1,6-biphosphate | cytosol | - | k141_23_2 | -
Aldose 1-epimerase (galactose) | Beta D-Galactose -> D-Galactose | cytosol | 5.1.3.3 | k141_179_107 | -
Galactose 1 phosphate uridylyltransferase | Alpha-D-Galactose 1-phosphate + H+ + UTP <-> Diphosphate + UDPgalactose | cytosol | 2.7.7.10, 2.7.7.64 | k141_172_5 | -
IT6PT | ITP + D-Tagatose 6-phosphate -> H+ + IDP + D-Tagatose 1,6-biphosphate | cytosol | - | k141_148_5 | -
Raffinose galactohydrolase | H2O + Raffinose -> D-Galactose + Sucrose | cytosol | 3.2.1.22 | k141_92_29 | -
UT6PT | D-Tagatose 6-phosphate + UTP -> H+ + D-Tagatose 1,6-biphosphate + UDP | cytosol | - | k141_23_2 | -